De Novo Triacylglycerol Biosynthesis TG(21:0/8:0/i-14:0) (SMP0105890, PW106931)

Organism: Rattus norvegicus
Category: Metabolic

Summary
A triglyceride (TG, triacylglycerol, TAG, or triacylglyceride) is an ester derived from glycerol and three fatty acids. Triglycerides are the main constituents of body fat in humans and other animals, as well as vegetable fat. They are also present in the blood to enable the bidirectional transference of adipose fat and blood glucose from the liver, and are a major component of human skin oils (Wikipedia). De novo biosynthesis of triglycerides is also known as the phosphatidic acid pathway, and it is mainly associated with the liver and adipose tissue. All membrane-localized enzymes are coloured dark green in the image. First, dihydroxyacetone phosphate (or glycerone phosphate) from glycolysis is used by the cytosolic enzyme glycerol-3-phosphate dehydrogenase [NAD(+)] to synthesize sn-glycerol 3-phosphate. Second, the mitochondrial outer membrane enzyme glycerol-3-phosphate acyltransferase esterifies an acyl-group to the sn-1 position of sn-glycerol 3-phosphate to form 1-acyl-sn-glycerol 3-phosphate (lysophosphatidic acid or LPA). The next three steps are localized to the endoplasmic reticulum membrane. The enzyme 1-acyl-sn-glycerol-3-phosphate acyltransferase converts LPA into phosphatidic acid (1,2-diacyl-sn-glycerol 3-phosphate) by esterifying an acyl-group to the sn-2 position of the glycerol backbone. Next, magnesium-dependent phosphatidate phosphatase catalyzes the conversion of phosphatidic acid into diacylglycerol. Last, the enzyme diacylglycerol O-acyltransferase synthesizes triacylglycerol from diacylglycerol and a fatty acyl-CoA.

Steps
1. NADH + Dihydroxyacetone phosphate + Hydrogen Ion => NAD + Glycerol 3-phosphate; enzyme: Glycerol-3-phosphate dehydrogenase [NAD(+)], cytoplasmic (Gpd1l)
2. Heneicosanoyl-CoA + Glycerol 3-phosphate => Coenzyme A + LPA(21:0/0:0); enzyme: Glycerol-3-phosphate acyltransferase 2, mitochondrial (Gpat2)
3. Transport: LPA(21:0/0:0) [Mitochondrial Outer Membrane] => LPA(21:0/0:0) [Endoplasmic Reticulum Membrane]
4. LPA(21:0/0:0) + Octanoyl-CoA => Coenzyme A + PA(21:0/8:0); enzyme: 1-acylglycerol-3-phosphate O-acyltransferase 1
5. Water + PA(21:0/8:0) => DG(21:0/8:0/0:0) + Phosphate; enzyme: Lipin 2
6. DG(21:0/8:0/0:0) + Isotetradecanoyl-CoA => Coenzyme A + TG(21:0/8:0/i-14:0); enzyme: Diacylglycerol O-acyltransferase (Dgat1)

Linked pathways
Glycolysis via Dihydroxyacetone phosphate

Proteins
Glycerol-3-phosphate dehydrogenase [NAD(+)] (Gpd1l, D3ZAP9); Glycerol-3-phosphate acyltransferase 2, mitochondrial (Gpat2, D3ZI76); 1-acylglycerol-3-phosphate O-acyltransferase 1; Lipin 2; Diacylglycerol O-acyltransferase 1 (Dgat1, Q9ERM3)

Metabolites
Coenzyme A; DG(21:0/8:0/0:0); Dihydroxyacetone phosphate; Glycerol 3-phosphate; Heneicosanoyl-CoA; Hydrogen Ion; Isotetradecanoyl-CoA; LPA(21:0/0:0); NAD; NADH; Octanoyl-CoA; PA(21:0/8:0); Phosphate; TG(21:0/8:0/i-14:0); Water